698959.3 (emmamglass/bacterialvaginosis_interactions): genome-scale metabolic model of Gardnerella pickettii 00703C2mash
File 698959.3.sbml in the GitHub repository emmamglass/bacterialvaginosis_interactions.

The model has 777 reactions, 846 metabolites and 385 genes. Metabolites by compartment: cytosol 742, extracellular 104.
The model file names no subsystems; reactions are grouped by the subsystem or pathway that their identifiers have in BiGG, VMH, KEGG or MetaCyc, so a group may be only a fragment of its pathway.

Subsystems (reactions, genes):
- Exchange and demand reactions: 105, 0
- Reactions with no subsystem: 89, 41
- Transport: 63, 0
- Purine metabolism: 61, 56
- Pyrimidine metabolism: 34, 34
- Fatty acid biosynthesis: 33, 5
- Metabolism of xenobiotics by cytochrome P450: 20, 2
- Glycolysis / Gluconeogenesis: 17, 22
- Cysteine and methionine metabolism: 15, 17
- One carbon pool by folate: 14, 9
- Pentose phosphate pathway: 14, 20
- Phenylalanine, tyrosine and tryptophan biosynthesis: 14, 15
- Arginine and proline metabolism: 14, 10
- Starch and sucrose metabolism: 12, 15
- Glycine, serine and threonine metabolism: 12, 12
- Amino sugar and nucleotide sugar metabolism: 11, 9
- Nicotinate and nicotinamide metabolism: 11, 15
- Pantothenate and CoA biosynthesis: 9, 7
- Alanine, aspartate and glutamate metabolism: 9, 13
- Terpenoid backbone biosynthesis: 9, 6
- Peptidoglycan biosynthesis: 8, 7
- Porphyrin and chlorophyll metabolism: 8, 11
- Folate biosynthesis: 8, 4
- Fructose and mannose metabolism: 7, 7
- Ubiquinone and other terpenoid-quinone biosynthesis: 7, 4
- Thiamine metabolism: 6, 4
- Streptomycin biosynthesis: 6, 6
- Sphingolipid metabolism: 6, 6
- Glycerophospholipid metabolism: 6, 5
- Drug metabolism - other enzymes: 6, 5
- Phenylalanine metabolism: 6, 8
- Propanoate metabolism: 5, 6
- Galactose metabolism: 5, 10
- Tyrosine metabolism: 5, 5
- Pyruvate metabolism: 4, 4
- Selenocompound metabolism: 4, 10
- Glycerolipid metabolism: 4, 6
- Riboflavin metabolism: 4, 3
- Valine, leucine and isoleucine degradation: 4, 3
- Butanoate metabolism: 4, 3
- Drug metabolism - cytochrome P450: 4, 2
- D-Glutamine and D-glutamate metabolism: 3, 5
- Carbon fixation in photosynthetic organisms: 3, 4
- Glyoxylate and dicarboxylate metabolism: 3, 5
- Valine, leucine and isoleucine biosynthesis: 3, 3
- Lysine biosynthesis: 3, 6
- Aminobenzoate degradation: 3, 2
- Nitrogen metabolism: 3, 6
- Vitamin B6 metabolism: 3, 2
- Taurine and hypotaurine metabolism: 3, 2
- Biotin metabolism: 2, 2
- D-Alanine metabolism: 2, 3
- Citrate cycle (TCA cycle): 2, 3
- Aminoacyl-tRNA biosynthesis: 2, 3
- Tryptophan metabolism: 2, 2
- Inositol phosphate metabolism: 2, 1
- Chloroalkane and chloroalkene degradation: 2, 4
- Pentose and glucuronate interconversions: 2, 3
- Cyanoamino acid metabolism: 2, 1
- Glutathione metabolism: 2, 1
- Fatty Acid Degradation: 2, 3
- Naphthalene degradation: 2, 2
- Methane metabolism: 2, 2
- archaetidylserine and archaetidylethanolamine biosynthesis: 2, 0
- Carotenoid biosynthesis: 2, 0
- pyoverdine I biosynthesis: 2, 0
- hypotaurine degradation: 2, 0
- enterobacterial common antigen biosynthesis: 1, 1
- cyanate degradation: 1, 1
- Biosynthesis of ansamycins: 1, 2
- molybdenum cofactor biosynthesis: 1, 2
- lactose degradation II: 1, 2
- Styrene degradation: 1, 1
- Histidine metabolism: 1, 1
- Sulfur metabolism: 1, 1
- Limonene and pinene degradation: 1, 1
- Caprolactam degradation: 1, 1
- superpathway of seleno-compound metabolism: 1, 2
- Steroid hormone biosynthesis: 1, 1
- Phenylpropanoid biosynthesis: 1, 1
- N-Glycan biosynthesis: 1, 1
- Chlorocyclohexane and chlorobenzene degradation: 1, 1
- Fatty acid elongation: 1, 1
- Synthesis and degradation of ketone bodies: 1, 1
- Ascorbate and aldarate metabolism: 1, 1
- Retinol metabolism: 1, 1
- Butirosin and neomycin biosynthesis: 1, 1
- Glycosphingolipid biosynthesis - ganglio series: 1, 1
- S-methyl-5'-thioadenosine degradation III: 1, 1
- poly(ribitol phosphate) wall teichoic acid biosynthesis I (B. subtilis): 1, 0
- L-methionine biosynthesis IV (archaea): 1, 0
- superpathway of phospholipid biosynthesis I (bacteria): 1, 0
- assimilatory sulfate reduction II: 1, 0
- superpathway of ergosterol biosynthesis I: 1, 0
- L-proline biosynthesis II (from arginine): 1, 0
- cellulose degradation I (cellulosome): 1, 0
- indole-3-acetate degradation: 1, 0
- hydrogen production I: 1, 0
- 1,3-propanediol biosynthesis (engineered): 1, 0
- iron reduction and absorption: 1, 0

Biomass reaction Biomass Reaction: 0.4 Protein biosynthesis + 0.15 RNA transcription + 0.05 DNA replication + 0.05 Lipid + 0.2 Cell Wall polymer + 0.2 Cofactor Pool + 20 H2O + 20 ATP => Biomass + 20 ADP + 20 Phosphate